Starch and sucrose metabolism - Plasmodium falciparum Dd2
KEGG pathway pfd00500
Organism: Plasmodium falciparum Dd2 (Eukaryotes > Protists > Alveolates > Apicomplexans)
Derived from the reference map by orthology, which does not show that the pathway is active here.
Class: Metabolism > Carbohydrate metabolism

[Reactions]
  D-Glucose 1-phosphate <=> D-Glucose 6-phosphate (R08639, EC 5.4.2.2). Catalysed by phosphoglucomutase: PFDG_03764.
  D-Glucose => D-Glucose 6-phosphate. ATP + D-Glucose <=> ADP + D-Glucose 6-phosphate (R00299, EC 2.7.1.1). Catalysed by hexokinase: PFDG_04244.
  D-Glucose 6-phosphate <=> D-Fructose 6-phosphate (R00771, EC 5.3.1.9). Catalysed by glucose-6-phosphate isomerase: PFDG_01566.
  D-Fructose => D-Fructose 6-phosphate. ATP + D-Fructose <=> ADP + D-Fructose 6-phosphate (R00760, EC 2.7.1.1). Catalysed by hexokinase: PFDG_04244.
